Cardiolipin Biosynthesis CL(i-13:0/a-25:0/i-17:0/i-22:0) (SMP0056774, PW057692)

Organism: Homo sapiens
Category: Disease

Description:
Cardiolipin (CL) is an important component of the inner mitochondrial membrane where it constitutes about 20% of the total lipid composition. It is essential for the optimal function of numerous enzymes that are involved in mitochondrial energy metabolism. (Wikipedia) Cardiolipin biosynthesis occurs mainly in the mitochondria, but there also exists an alternative synthesis route for CDP-diacylglycerol that takes place in the endoplasmic reticulum. This second route may supplement this pathway. All membrane-localized enzymes are coloured dark green in the image. First, dihydroxyacetone phosphate (or glycerone phosphate) from glycolysis is used by the cytosolic enzyme glycerol-3-phosphate dehydrogenase [NAD(+)] to synthesize sn-glycerol 3-phosphate. Second, the mitochondrial outer membrane enzyme glycerol-3-phosphate acyltransferase esterifies an acyl-group to the sn-1 position of sn-glycerol 3-phosphate to form 1-acyl-sn-glycerol 3-phosphate (lysophosphatidic acid or LPA). Third, the enzyme 1-acyl-sn-glycerol-3-phosphate acyltransferase converts LPA into phosphatidic acid (PA or 1,2-diacyl-sn-glycerol 3-phosphate) by esterifying an acyl-group to the sn-2 position of the glycerol backbone. PA is then transferred to the inner mitochondrial membrane to continue cardiolipin synthesis. Fourth, magnesium-dependent phosphatidate cytidylyltransferase catalyzes the conversion of PA into CDP-diacylglycerol. Fifth, CDP-diacylglycerol--glycerol-3-phosphate 3-phosphatidyltransferase synthesizes phosphatidylglycerophosphate (PGP). Sixth, phosphatidylglycerophosphatase and protein-tyrosine phosphatase dephosphorylates PGP to form phosphatidylglycerol (PG). Last, cardiolipin synthase catalyzes the synthesis of cardiolipin by transferring a phosphatidyl group from a second CDP-diacylglycerol to PG. It requires a divalent metal cation cofactor. Newly synthesized cardiolipins undergo remodeling, a process carried out by the enzyme tafazzin. A mutated tafazzin gene disrupts this post-synthetic remodeling and causes Barth syndrome (BTHS), an X-linked human disease (PMID: 16973164). BTHS patients seem to lack acyl specificity and consequently, many potential cardiolipin species can exist (PMID: 16226238).

Reactions:
1. NADH + Dihydroxyacetone phosphate + Hydrogen Ion => NAD + Glycerol 3-phosphate; catalyst: Glycerol-3-phosphate dehydrogenase [NAD(+)], cytoplasmic (GPD1)
2. Isotridecanoyl-CoA + Glycerol 3-phosphate => Coenzyme A + LPA(i-13:0/0:0); catalyst: Glycerol-3-phosphate acyltransferase 1, mitochondrial (GPAM)
3. LPA(i-13:0/0:0) + Anteisopentacosanoyl-CoA => Coenzyme A + PA(i-13:0/a-25:0); catalyst: 1-acyl-sn-glycerol-3-phosphate acyltransferase epsilon (AGPAT5)
4. Cytidine triphosphate + PA(i-13:0/a-25:0) => CDP-DG(i-13:0/a-25:0) + Pyrophosphate; catalyst: Phosphatidate cytidylyltransferase 2 (CDS2); EC 2.7.7.41
5. CDP-DG(i-13:0/a-25:0) + Glycerol 3-phosphate => Cytidine monophosphate + PGP(i-13:0/a-25:0); catalyst: CDP-diacylglycerol--glycerol-3-phosphate 3-phosphatidyltransferase, mitochondrial (PGS1); EC 2.7.8.5
6. Water + PGP(i-13:0/a-25:0) => PG(i-13:0/a-25:0) + Phosphate; catalyst: Phosphatidylglycerophosphatase and protein-tyrosine phosphatase 1 (PTPMT1)
7. CDP-DG(i-17:0/i-22:0) + PG(i-13:0/a-25:0) => Cytidine monophosphate + CL(i-13:0/a-25:0/i-17:0/i-22:0); catalyst: Cardiolipin synthase (CRLS1)

Linked pathways:
Glycolysis via Dihydroxyacetone phosphate

Proteins:
Phosphatidate cytidylyltransferase 2 (CDS2, O95674); Cardiolipin synthase (CRLS1, Q9UJA2); CDP-diacylglycerol--glycerol-3-phosphate 3-phosphatidyltransferase, mitochondrial (PGS1, Q32NB8); Glycerol-3-phosphate acyltransferase 1, mitochondrial (GPAM, Q9HCL2); Glycerol-3-phosphate dehydrogenase [NAD(+)], cytoplasmic (GPD1, P21695); Phosphatidylglycerophosphatase and protein-tyrosine phosphatase 1 (PTPMT1, Q8WUK0); 1-acyl-sn-glycerol-3-phosphate acyltransferase epsilon (AGPAT5, Q9NUQ2)

Metabolites:
Anteisopentacosanoyl-CoA; CDP-DG(i-13:0/a-25:0); CDP-DG(i-17:0/i-22:0); CL(i-13:0/a-25:0/i-17:0/i-22:0); Coenzyme A; Cytidine monophosphate; Cytidine triphosphate; Dihydroxyacetone phosphate; Glycerol 3-phosphate; Hydrogen Ion; Isotridecanoyl-CoA; LPA(i-13:0/0:0); NAD; NADH; PA(i-13:0/a-25:0); PG(i-13:0/a-25:0); PGP(i-13:0/a-25:0); Phosphate; Pyrophosphate; Water

References:
PMID 16678169, PMID 21173190, PMID 22409430, PMID 18238778, PMID 16460752, PMID 24549054, PMID 7772607, PMID 14702039, PMID 17974005